Aflatoxin biosynthesis in Escherichia coli (strain 55989 / EAEC)
Subsystem of Path2Models BMID000000140968, a genome-scale metabolic model of Escherichia coli (strain 55989 / EAEC). It holds 1 reaction and 4 genes.
The model assigns no subsystems; reactions are grouped by the KEGG pathway of their KEGG reaction, so a group may be only a fragment of its pathway. Arrows are two-way because the pipeline did not curate directions.

1. Acetyl-CoA:carbon-dioxide ligase (ADP-forming), EC 6.4.1.2
   H(+) + malonyl-CoA(5-) + ADP + phosphate <-> acetyl-CoA(4-) + ATP + bicarbonate  (intracellular)
   Genes: EC55989_0179 or EC55989_2560 or EC55989_3669 or EC55989_3670
   KEGG R00742